Glycolysis/gluconeogenesis in Bacteroides fluxus YIT 12057
Subsystem of AGORA 1.03 Bacteroides fluxus YIT 12057, a genome-scale metabolic model of Bacteroides fluxus YIT 12057. It holds 30 reactions and 36 genes.

1. 6-phospho-beta-glucosidase, EC 3.2.1.86
   H2O + Salicin 6-phosphate -> 2-(Hydroxymethyl)phenol + D-Glucose 6-phosphate  (cytosol)

2. alpha-D-Glucose 6-phosphate ketol-isomerase, EC 5.1.3.15, 5.3.1.9
   D-Glucose 6-phosphate <-> beta-D-glucose 6-phosphate  (cytosol)
   Genes: g.3281.peg.1586

3. beta-D-Glucose 6-phosphate ketol-isomerase, EC 5.3.1.9
   beta-D-glucose 6-phosphate <-> D-Fructose 6-phosphate  (cytosol)
   Genes: g.3281.peg.1586

4. Phosphofructokinase, EC 2.7.1.11
   ATP + D-Fructose 6-phosphate -> ADP + D-Fructose 1,6-bisphosphate + H+  (cytosol)
   Genes: 763034.3.peg.1099 or 763034.3.peg.2852

5. Fructose-Bisphosphate Aldolase, EC 4.1.2.13
   D-Fructose 1,6-bisphosphate <-> Dihydroxyacetone phosphate + Glyceraldehyde 3-phosphate  (cytosol)
   Genes: 763034.3.peg.2800 or 763034.3.peg.9

6. Triose-Phosphate Isomerase, EC 5.3.1.1
   Dihydroxyacetone phosphate <-> Glyceraldehyde 3-phosphate  (cytosol)
   Genes: 763034.3.peg.2259

7. Glyceraldehyde-3-Phosphate Dehydrogenase, EC 1.2.1.12, 1.2.1.59
   Glyceraldehyde 3-phosphate + NAD+ + phosphate <-> 3-Phospho-D-glyceroyl phosphate + H+ + NADH  (cytosol)
   Genes: 763034.3.peg.1609

8. Diphosphoglyceromutase, EC 5.4.2.4
   3-Phospho-D-glyceroyl phosphate <-> 2,3-bisphosphonato-D-glycerate(5-) + H+  (cytosol)
   Genes: g.3281.peg.819

9. Phosphoglycerate Kinase, EC 2.7.2.3
   3-Phospho-D-glycerate + ATP <-> 3-Phospho-D-glyceroyl phosphate + ADP  (cytosol)
   Genes: 763034.3.peg.841

10. Fructose-Bisphosphatase, EC 3.1.3.11
   D-Fructose 1,6-bisphosphate + H2O -> D-Fructose 6-phosphate + phosphate  (cytosol)
   Genes: 763034.3.peg.2806

11. Pyrophosphate--fructose 6-phosphate 1-phosphotransferase, beta subunit (EC 2.7.1.90)
   D-Fructose 6-phosphate + Diphosphate -> D-Fructose 1,6-bisphosphate + H+ + phosphate  (cytosol)
   Genes: 763034.3.peg.681

12. Glucose-6-Phosphate Isomerase, EC 5.3.1.9
   D-Glucose 6-phosphate <-> D-Fructose 6-phosphate  (cytosol)
   Genes: 763034.3.peg.2469

13. phosphoglucomutase
   beta D-Glucose 1-phosphate <-> beta-D-glucose 6-phosphate  (cytosol)
   Genes: g.3281.peg.1281 or g.3281.peg.1281

14. Phosphoglucomutase, EC 5.4.2.2, 5.4.2.5, 5.4.2.8
   D-Glucose 1-phosphate <-> D-Glucose 6-phosphate  (cytosol)
   Genes: g.3281.peg.2770 or g.3281.peg.1281

15. Acetyl Coenzyme A Synthetase, EC 6.2.1.1
   acetate + ATP + CoA -> Acetyl-CoA + AMP + Diphosphate  (cytosol)
   Genes: 763034.3.peg.3330

16. pyruvate dehydrogenase (dihydrolipoamide) reversible, EC 2.3.1.12, 2.3.1.168
   S-Acetyldihydrolipoamide + CoA <-> Acetyl-CoA + dihydrolipoamide  (cytosol)
   Genes: g.3281.peg.593

17. pyruvate dehydrogenase (dihydrolipoamide dehydrogenase)
   dihydrolipoamide + NAD+ -> H+ + lipoamide + NADH  (cytosol)
   Genes: g.3281.peg.1885 or g.3281.peg.744 or g.3281.peg.464

18. pyruvate dehydrogenase (lipoamide), EC 1.2.4.1
   H+ + lipoamide + pyruvate -> S-Acetyldihydrolipoamide + CO2  (cytosol)

19. alcohol dehydrogenase (ethanol), EC 1.1.1.1, 1.1.1.71
   ethanol + NAD+ <-> acetaldehyde + H+ + NADH  (cytosol)
   Genes: g.3281.peg.1178 or g.3281.peg.1178

20. Enolase, EC 4.2.1.11
   D-Glycerate 2-phosphate <-> H2O + Phosphoenolpyruvate  (cytosol)
   Genes: 763034.3.peg.578

21. Pyruvate Kinase, EC 2.7.1.40
   ADP + H+ + Phosphoenolpyruvate -> ATP + pyruvate  (cytosol)
   Genes: g.3281.peg.13

22. Pyruvate,phosphate dikinase., EC 2.7.9.1
   ATP + phosphate + pyruvate -> AMP + H+ + Phosphoenolpyruvate + Diphosphate  (cytosol)
   Genes: g.3281.peg.2845

23. phosphoenolpyruvate synthase, EC 2.7.9.2
   ATP + H2O + pyruvate -> AMP + 2 H+ + Phosphoenolpyruvate + phosphate  (cytosol)
   Genes: g.3281.peg.833

24. fructose-1-phosphate kinase, EC 2.7.1.56
   ATP + D-Fructose 1-phosphate -> ADP + D-Fructose 1,6-bisphosphate + H+  (cytosol)
   Genes: g.3281.peg.3276

25. aldose 1-epimerase (glucose), reversible
   beta D-glucose <-> D-glucose  (cytosol)
   Genes: g.3281.peg.3226 or g.3281.peg.3503

26. Hexokinase (D-Glucose:ATP), EC 2.7.1.1, 2.7.1.2
   ATP + D-glucose -> ADP + D-Glucose 6-phosphate + H+  (cytosol)
   Genes: 763034.3.peg.2480 or 763034.3.peg.3111

27. ATPD-glucose 6-phosphotransferase
   ATP + beta D-glucose -> ADP + beta-D-glucose 6-phosphate + H+  (cytosol)
   Genes: g.3281.peg.1235 or g.3281.peg.2914

28. Phosphoenolpyruvate Carboxykinase (GTP)
   GTP + Oxaloacetate -> CO2 + GDP + Phosphoenolpyruvate  (cytosol)
   Genes: g.3281.peg.3134

29. Phosphofructokinase, EC 2.7.1.11, 2.7.1.144, 2.7.1.56
   ATP + D-Tagatose 6-phosphate -> ADP + H+ + D-Tagatose 1,6-biphosphate  (cytosol)
   Genes: (g.3281.peg.2004 or g.3281.peg.595) or g.3281.peg.3276

30. Phosphoglycerate Mutase, EC 5.4.2.1, 5.4.2.11, 5.4.2.12
   D-Glycerate 2-phosphate <-> 3-Phospho-D-glycerate  (cytosol)
   Genes: 763034.3.peg.2919 or 763034.3.peg.923